Carbon metabolism in Rhodotorula toruloides NP11 (part 2 of 2)
Subsystem of Rhodosporidium toruloides-GEM_v1.3.0 (SysBioChalmers/MESBcourse), a genome-scale metabolic model of Rhodotorula toruloides NP11. It holds 181 reactions and 88 genes.
The model file names no subsystems; reactions are grouped by the subsystem or pathway that their identifiers have in BiGG, VMH, KEGG or MetaCyc, so a group may be only a fragment of its pathway.

83. ribose-5-phosphate isomerase (reversible), EC 5.3.1.6
   0.000193504 prot_M7WUP8 + ribose-5-phosphate -> D-ribulose 5-phosphate  (cytoplasm)
   Genes: RHTO_06311
   Note: Included by getModelFromHomology

84. ribulose 5-phosphate 3-epimerase, EC 5.1.3.1
   0.000994444 prot_M7XEA2 + D-ribulose 5-phosphate -> D-xylulose 5-phosphate  (cytoplasm)
   Genes: RHTO_05984
   Note: Included by getModelFromHomology

85. ribulose 5-phosphate 3-epimerase (reversible), EC 5.1.3.1
   0.0054312 prot_M7XEA2 + D-xylulose 5-phosphate -> D-ribulose 5-phosphate  (cytoplasm)
   Genes: RHTO_05984
   Note: Included by getModelFromHomology

86. transketolase 1, EC 2.2.1.1
   0.171102 prot_M7XNL9 + D-xylulose 5-phosphate + ribose-5-phosphate -> glyceraldehyde 3-phosphate + sedoheptulose 7-phosphate  (cytoplasm)
   Genes: RHTO_03248
   Note: Included by getModelFromHomology

87. fructose-bisphosphate aldolase (reversible), EC 4.1.2.13
   5822.08 prot_M7X5F4 + dihydroxyacetone phosphate + glyceraldehyde 3-phosphate -> D-fructose 1,6-bisphosphate  (cytoplasm)
   Genes: RHTO_03043
   Note: Included by getModelFromHomology

88. fructose-bisphosphatase, EC 3.1.3.11
   0.174304 prot_M7XYF6 + D-fructose 1,6-bisphosphate + H2O -> D-fructose 6-phosphate + phosphate  (cytoplasm)
   Genes: RHTO_03046
   Note: Included by getModelFromHomology

89. glucose-6-phosphate isomerase (reversible), EC 5.3.1.9
   0.0262021 prot_M7WNZ9 + D-fructose 6-phosphate -> D-glucose 6-phosphate  (cytoplasm)
   Genes: RHTO_04058
   Note: Included by getModelFromHomology

90. glucose-6-phosphate isomerase, EC 5.3.1.9
   0.00615963 prot_M7WNZ9 + D-glucose 6-phosphate -> D-fructose 6-phosphate  (cytoplasm)
   Genes: RHTO_04058
   Note: Included by getModelFromHomology

91. phosphofructokinase, EC 2.7.1.11
   0.0728883 prot_M7X6S3 + ATP + D-fructose 6-phosphate -> ADP + D-fructose 1,6-bisphosphate + H+  (cytoplasm)
   Genes: RHTO_00494
   Note: Included by getModelFromHomology

92. fructose-bisphosphate aldolase, EC 4.1.2.13
   0.18053 prot_M7X5F4 + D-fructose 1,6-bisphosphate -> dihydroxyacetone phosphate + glyceraldehyde 3-phosphate  (cytoplasm)
   Genes: RHTO_03043
   Note: Included by getModelFromHomology

93. D-fructose 1-phosphate D-glyceraldehyde-3-phosphate-lyase (reversible), EC 4.1.2.13
   5822.08 prot_M7X5F4 + D-glyceraldehyde + dihydroxyacetone phosphate -> D-fructose 1-phosphate  (cytoplasm)
   Genes: RHTO_03043
   Note: Included by getModelFromHomology

94. D-fructose 1-phosphate D-glyceraldehyde-3-phosphate-lyase, EC 4.1.2.13
   1.91516 prot_M7X5F4 + D-fructose 1-phosphate -> D-glyceraldehyde + dihydroxyacetone phosphate  (cytoplasm)
   Genes: RHTO_03043
   Note: Included by getModelFromHomology

95. sedoheptulose 1,7-bisphosphate D-glyceraldehyde-3-phosphate-lyase (reversible), EC 4.1.2.13
   5822.08 prot_M7X5F4 + D-erythrose 4-phosphate + dihydroxyacetone phosphate -> sedoheptulose 1,7-bisphosphate  (cytoplasm)
   Genes: RHTO_03043
   Note: Included by getModelFromHomology

96. sedoheptulose 1,7-bisphosphate D-glyceraldehyde-3-phosphate-lyase, EC 4.1.2.13
   3881.39 prot_M7X5F4 + sedoheptulose 1,7-bisphosphate -> D-erythrose 4-phosphate + dihydroxyacetone phosphate  (cytoplasm)
   Genes: RHTO_03043
   Note: Included by getModelFromHomology

97. transaldolase (reversible), EC 2.2.1.2
   0.434486 prot_M7X0R7 + D-erythrose 4-phosphate + D-fructose 6-phosphate -> glyceraldehyde 3-phosphate + sedoheptulose 7-phosphate  (cytoplasm)
   Genes: RHTO_06955
   Note: Included by getModelFromHomology

98. glyceraldehyde-3-phosphate dehydrogenase, EC 1.2.1.12
   glyceraldehyde 3-phosphate + NAD + phosphate -> 1,3-bisphospho-D-glycerate + H+ + NADH  (cytoplasm)
   Genes: RHTO0S_19e00408g
   Note: Included by getModelFromHomology

99. diphosphoglyceromutase, EC 5.4.2.11
   0.00211814 prot_M7XRQ3 + 1,3-bisphospho-D-glycerate -> 2,3-bisphospho-D-glyceric acid + H+  (cytoplasm)
   Genes: RHTO_07773
   Note: Included by getModelFromHomology

100. diphosphoglyceromutase (reversible), EC 5.4.2.11
   0.00211814 prot_M7XRQ3 + 2,3-bisphospho-D-glyceric acid + H+ -> 1,3-bisphospho-D-glycerate  (cytoplasm)
   Genes: RHTO_07773
   Note: Included by getModelFromHomology

101. glyceraldehyde-3-phosphate dehydrogenase (reversible), EC 1.2.1.12
   1,3-bisphospho-D-glycerate + H+ + NADH -> glyceraldehyde 3-phosphate + NAD + phosphate  (cytoplasm)
   Genes: RHTO0S_19e00408g
   Note: Included by getModelFromHomology

102. glyceraldehyde-3-phosphate dehydrogenase, EC 1.2.1.12
   0.0242113 prot_M7WNF8 + glyceraldehyde 3-phosphate + NAD + phosphate -> 1,3-bisphospho-D-glycerate + H+ + NADH  (cytoplasm)
   Genes: RHTO_01292
   Note: Included by getModelFromHomology

103. glyceraldehyde-3-phosphate dehydrogenase (reversible), EC 1.2.1.12
   0.145399 prot_M7WNF8 + 1,3-bisphospho-D-glycerate + H+ + NADH -> glyceraldehyde 3-phosphate + NAD + phosphate  (cytoplasm)
   Genes: RHTO_01292
   Note: Included by getModelFromHomology

104. glyceraldehyde-3-phosphate dehydrogenase, EC 1.2.1.12
   0.0230216 prot_M7WI96 + glyceraldehyde 3-phosphate + NAD + phosphate -> 1,3-bisphospho-D-glycerate + H+ + NADH  (cytoplasm)
   Genes: RHTO_03746
   Note: Included by getModelFromHomology

105. glyceraldehyde-3-phosphate dehydrogenase (reversible), EC 1.2.1.12
   0.138255 prot_M7WI96 + 1,3-bisphospho-D-glycerate + H+ + NADH -> glyceraldehyde 3-phosphate + NAD + phosphate  (cytoplasm)
   Genes: RHTO_03746
   Note: Included by getModelFromHomology

106. transaldolase, EC 2.2.1.2
   0.765363 prot_M7X0R7 + glyceraldehyde 3-phosphate + sedoheptulose 7-phosphate -> D-erythrose 4-phosphate + D-fructose 6-phosphate  (cytoplasm)
   Genes: RHTO_06955
   Note: Included by getModelFromHomology

107. transketolase 2, EC 2.2.1.1
   0.171102 prot_M7XNL9 + D-erythrose 4-phosphate + D-xylulose 5-phosphate -> D-fructose 6-phosphate + glyceraldehyde 3-phosphate  (cytoplasm)
   Genes: RHTO_03248
   Note: Included by getModelFromHomology

108. transketolase 2 (reversible), EC 2.2.1.1
   0.171102 prot_M7XNL9 + D-fructose 6-phosphate + glyceraldehyde 3-phosphate -> D-erythrose 4-phosphate + D-xylulose 5-phosphate  (cytoplasm)
   Genes: RHTO_03248
   Note: Included by getModelFromHomology

109. transketolase 2, EC 2.2.1.1
   0.17074 prot_M7WY13 + D-erythrose 4-phosphate + D-xylulose 5-phosphate -> D-fructose 6-phosphate + glyceraldehyde 3-phosphate  (cytoplasm)
   Genes: RHTO_03251
   Note: Included by getModelFromHomology

110. transketolase 2 (reversible), EC 2.2.1.1
   0.17074 prot_M7WY13 + D-fructose 6-phosphate + glyceraldehyde 3-phosphate -> D-erythrose 4-phosphate + D-xylulose 5-phosphate  (cytoplasm)
   Genes: RHTO_03251
   Note: Included by getModelFromHomology

111. transketolase 1, EC 2.2.1.1
   0.17074 prot_M7WY13 + D-xylulose 5-phosphate + ribose-5-phosphate -> glyceraldehyde 3-phosphate + sedoheptulose 7-phosphate  (cytoplasm)
   Genes: RHTO_03251
   Note: Included by getModelFromHomology

112. transketolase 1 (reversible), EC 2.2.1.1
   0.171102 prot_M7XNL9 + glyceraldehyde 3-phosphate + sedoheptulose 7-phosphate -> D-xylulose 5-phosphate + ribose-5-phosphate  (cytoplasm)
   Genes: RHTO_03248
   Note: Included by getModelFromHomology

113. transketolase 1 (reversible), EC 2.2.1.1
   0.17074 prot_M7WY13 + glyceraldehyde 3-phosphate + sedoheptulose 7-phosphate -> D-xylulose 5-phosphate + ribose-5-phosphate  (cytoplasm)
   Genes: RHTO_03251
   Note: Included by getModelFromHomology

114. triose-phosphate isomerase (reversible), EC 5.3.1.1
   5.07842e-06 prot_M7WME7 + glyceraldehyde 3-phosphate -> dihydroxyacetone phosphate  (cytoplasm)
   Genes: RHTO_01329
   Note: Included by getModelFromHomology

115. triose-phosphate isomerase, EC 5.3.1.1
   0.00982674 prot_M7WME7 + dihydroxyacetone phosphate -> glyceraldehyde 3-phosphate  (cytoplasm)
   Genes: RHTO_01329
   Note: Included by getModelFromHomology

116. phosphofructokinase (s7p), EC 2.7.1.11
   0.0728883 prot_M7X6S3 + ATP + sedoheptulose 7-phosphate -> ADP + H+ + sedoheptulose 1,7-bisphosphate  (cytoplasm)
   Genes: RHTO_00494
   Note: Included by getModelFromHomology

117. sedoheptulose bisphosphatase, EC 3.1.3.37
   1.76012 prot_M7X3G0 + sedoheptulose 1,7-bisphosphate -> phosphate + sedoheptulose 7-phosphate  (cytoplasm)
   Genes: RHTO_05036
   Note: Included by getModelFromHomology

118. phosphoglycerate kinase, EC 2.7.2.3
   1,3-bisphospho-D-glycerate + ADP -> 3-phosphonato-D-glycerate(3-) + ATP  (cytoplasm)
   Genes: RHTO0S_30e00254g
   Note: Included by getModelFromHomology

119. phosphoglycerate dehydrogenase, EC 1.1.1.399, 1.1.1.95
   0.0037381 prot_M7X688 + 3-phosphonato-D-glycerate(3-) + NAD -> 3-phospho-hydroxypyruvate + H+ + NADH  (cytoplasm)
   Genes: RHTO_00279
   Note: Included by getModelFromHomology

120. phosphoglycerate dehydrogenase, EC 1.1.1.399, 1.1.1.95
   0.00281674 prot_M7XHJ1 + 3-phosphonato-D-glycerate(3-) + NAD -> 3-phospho-hydroxypyruvate + H+ + NADH  (cytoplasm)
   Genes: RHTO_07093
   Note: Included by getModelFromHomology

121. phosphoglycerate kinase (reversible), EC 2.7.2.3
   3-phosphonato-D-glycerate(3-) + ATP -> 1,3-bisphospho-D-glycerate + ADP  (cytoplasm)
   Genes: RHTO0S_30e00254g
   Note: Included by getModelFromHomology

122. phosphoglycerate kinase, EC 2.7.2.3
   0.00474132 prot_M7X689 + 1,3-bisphospho-D-glycerate + ADP -> 3-phosphonato-D-glycerate(3-) + ATP  (cytoplasm)
   Genes: RHTO_00033
   Note: Included by getModelFromHomology

123. phosphoglycerate kinase (reversible), EC 2.7.2.3
   0.0136287 prot_M7X689 + 3-phosphonato-D-glycerate(3-) + ATP -> 1,3-bisphospho-D-glycerate + ADP  (cytoplasm)
   Genes: RHTO_00033
   Note: Included by getModelFromHomology

124. phosphoglycerate mutase, EC 5.4.2.11
   0.00222222 prot_M7XL58 + 3-phosphonato-D-glycerate(3-) -> 2-phospho-D-glyceric acid  (cytoplasm)
   Genes: RHTO_04793
   Note: Included by getModelFromHomology

125. enolase, EC 4.2.1.11
   0.0577065 prot_M7X749 + 2-phospho-D-glyceric acid -> H2O + phosphoenolpyruvate  (cytoplasm)
   Genes: RHTO_00323
   Note: Included by getModelFromHomology

126. enolase (reversible), EC 4.2.1.11
   0.389566 prot_M7X749 + H2O + phosphoenolpyruvate -> 2-phospho-D-glyceric acid  (cytoplasm)
   Genes: RHTO_00323
   Note: Included by getModelFromHomology

127. phosphoglycerate mutase (reversible), EC 5.4.2.11
   0.00222222 prot_M7XL58 + 2-phospho-D-glyceric acid -> 3-phosphonato-D-glycerate(3-)  (cytoplasm)
   Genes: RHTO_04793
   Note: Included by getModelFromHomology

128. phosphoglycerate mutase, EC 5.4.2.11
   0.00344714 prot_M7XSI3 + 3-phosphonato-D-glycerate(3-) -> 2-phospho-D-glyceric acid  (cytoplasm)
   Genes: RHTO_07535
   Note: Included by getModelFromHomology

129. phosphoglycerate mutase (reversible), EC 5.4.2.11
   0.00344714 prot_M7XSI3 + 2-phospho-D-glyceric acid -> 3-phosphonato-D-glycerate(3-)  (cytoplasm)
   Genes: RHTO_07535
   Note: Included by getModelFromHomology

130. phosphoglycerate mutase, EC 5.4.2.11
   0.00211814 prot_M7XRQ3 + 3-phosphonato-D-glycerate(3-) -> 2-phospho-D-glyceric acid  (cytoplasm)
   Genes: RHTO_07773
   Note: Included by getModelFromHomology

131. phosphoglycerate mutase (reversible), EC 5.4.2.11
   0.00211814 prot_M7XRQ3 + 2-phospho-D-glyceric acid -> 3-phosphonato-D-glycerate(3-)  (cytoplasm)
   Genes: RHTO_07773
   Note: Included by getModelFromHomology

132. pyruvate kinase, EC 2.7.1.40
   0.00489466 prot_M7WUI5 + ADP + H+ + phosphoenolpyruvate -> ATP + pyruvate  (cytoplasm)
   Genes: RHTO_01610
   Note: Included by getModelFromHomology

133. pyruvate carboxylase, EC 6.4.1.1
   0.618935 prot_M7XNE0 + ATP + bicarbonate + pyruvate -> ADP + H+ + oxaloacetate + phosphate  (cytoplasm)
   Genes: RHTO_01350
   Note: Included by getModelFromHomology

134. malate dehydrogenase, cytoplasmic (reversible), EC 1.1.1.37
   7.9571e-05 prot_M7WQ86 + H+ + NADH + oxaloacetate -> (S)-malate + NAD  (cytoplasm)
   Genes: RHTO_03745
   Note: Included by getModelFromHomology

135. phosphoenolpyruvate carboxykinase, EC 4.1.1.49
   0.451681 prot_M7XSC4 + ATP + oxaloacetate -> ADP + CO2 + phosphoenolpyruvate  (cytoplasm)
   Genes: RHTO_07480
   Note: Included by getModelFromHomology

136. pyruvate carboxylase, EC 6.4.1.1
   0.377384 prot_M7WMD7 + ATP + bicarbonate + pyruvate -> ADP + H+ + oxaloacetate + phosphate  (cytoplasm)
   Genes: RHTO_01732
   Note: Included by getModelFromHomology

137. pyruvate carboxylase, EC 6.4.1.1
   0.603972 prot_M7WS17 + ATP + bicarbonate + pyruvate -> ADP + H+ + oxaloacetate + phosphate  (cytoplasm)
   Genes: RHTO_02628
   Note: Included by getModelFromHomology

138. isocitrate dehydrogenase (NADP), EC 1.1.1.42
   0.0626558 prot_M7WN97 + isocitrate + NADP(+) -> 2-oxoglutarate + CO2 + NADPH  (cytoplasm)
   Genes: RHTO_04315
   Note: Included by getModelFromHomology

139. 5,10-methylenetetrahydrofolate reductase (NADPH), EC 1.5.1.20
   0.116455 prot_M7WNN9 + 5,10-methylenetetrahydrofolate + 2 H+ + NADPH -> 5-methyltetrahydrofolate + NADP(+)  (cytoplasm)
   Genes: RHTO_04196
   Note: Included by getModelFromHomology

140. glycine hydroxymethyltransferase (reversible), EC 2.1.2.1
   0.0224557 prot_M7X852 + 5,10-methylenetetrahydrofolate + H2O + L-glycine -> L-serine + THF  (cytoplasm)
   Genes: RHTO_04131
   Note: Included by getModelFromHomology

141. L-serine deaminase, EC 4.3.1.17, 4.3.1.19
   0.0187317 prot_M7X7J9 + L-serine -> ammonium + pyruvate  (cytoplasm)
   Genes: RHTO_04169
   Note: Included by getModelFromHomology

142. dihydroxyacetone kinase, EC 2.7.1.28, 2.7.1.29
   0.752244 prot_M7X302 + ATP + glycerone -> ADP + dihydroxyacetone phosphate + H+  (cytoplasm)
   Genes: RHTO_04669
   Note: Included by getModelFromHomology

143. hexokinase (D-fructose:ATP), EC 2.7.1.1
   8.02098 prot_M7XUZ4 + ATP + D-fructose -> ADP + D-fructose 6-phosphate + H+  (cytoplasm)
   Genes: RHTO_06072
   Note: Included by getModelFromHomology

144. hexokinase (D-fructose:ATP), EC 2.7.1.1
   1.28815 prot_M7X0J8 + ATP + D-fructose -> ADP + D-fructose 6-phosphate + H+  (cytoplasm)
   Genes: RHTO_06870
   Note: Included by getModelFromHomology

145. hexokinase (D-glucose:ATP), EC 2.7.1.1, 2.7.1.2
   6.66386 prot_M7XUZ4 + ATP + D-glucose -> ADP + D-glucose 6-phosphate + H+  (cytoplasm)
   Genes: RHTO_06072
   Note: Included by getModelFromHomology

146. hexokinase (D-glucose:ATP), EC 2.7.1.1, 2.7.1.2
   0.154096 prot_M7X0J8 + ATP + D-glucose -> ADP + D-glucose 6-phosphate + H+  (cytoplasm)
   Genes: RHTO_06870
   Note: Included by getModelFromHomology

147. hexokinase (D-mannose:ATP), EC 2.7.1.1
   6.66386 prot_M7XUZ4 + ATP + D-mannose -> ADP + D-mannose 6-phosphate + H+  (cytoplasm)
   Genes: RHTO_06072
   Note: Included by getModelFromHomology

148. hexokinase (D-mannose:ATP), EC 2.7.1.1
   1.54096 prot_M7X0J8 + ATP + D-mannose -> ADP + D-mannose 6-phosphate + H+  (cytoplasm)
   Genes: RHTO_06870
   Note: Included by getModelFromHomology

149. isocitrate dehydrogenase (NADP+), peroxisomal, EC 1.1.1.42
   0.0626558 prot_M7WN97 [cytoplasm] + isocitrate [peroxisome] + NADP(+) [peroxisome] -> 2-oxoglutarate [peroxisome] + CO2 [peroxisome] + NADPH [peroxisome]
   Genes: RHTO_04315
   Note: Included by getModelFromHomology

150. aspartate transaminase, EC 2.6.1.1
   0.0257474 prot_M7WZC3 [cytoplasm] + 2-oxoglutarate [peroxisome] + L-aspartate [peroxisome] -> L-glutamate [peroxisome] + oxaloacetate [peroxisome]
   Genes: RHTO_00425
   Note: Included by getModelFromHomology

151. aspartate transaminase (reversible), EC 2.6.1.1
   0.0203673 prot_M7WZC3 [cytoplasm] + L-glutamate [peroxisome] + oxaloacetate [peroxisome] -> 2-oxoglutarate [peroxisome] + L-aspartate [peroxisome]
   Genes: RHTO_00425
   Note: Included by getModelFromHomology

152. L-erythro-4-hydroxyglutamate:2-oxoglutarate aminotransferase, EC 2.6.1.1
   0.0423792 prot_M7WZC3 [cytoplasm] + 2-oxoglutarate [peroxisome] + erythro-4-hydroxy-L-glutamic acid [peroxisome] -> 4-hydroxy-2-oxoglutarate [peroxisome] + L-glutamate [peroxisome]
   Genes: RHTO_00425
   Note: Included by getModelFromHomology

153. tyrosine transaminase, EC 2.6.1.1
   0.0203673 prot_M7WZC3 [cytoplasm] + 3-(4-hydroxyphenyl)pyruvate [peroxisome] + L-glutamate [peroxisome] -> 2-oxoglutarate [peroxisome] + L-tyrosine [peroxisome]
   Genes: RHTO_00425
   Note: Included by getModelFromHomology

154. citrate synthase, peroxisomal, EC 2.3.3.16
   0.0571569 prot_M7WZV2 [cytoplasm] + acetyl-CoA [peroxisome] + H2O [peroxisome] + oxaloacetate [peroxisome] -> citrate [peroxisome] + CoA [peroxisome] + H+ [peroxisome]
   Genes: RHTO_07345
   Note: Manual curation

155. malate dehydrogenase, peroxisomal (reversible), EC 1.1.1.37
   7.9571e-05 prot_M7WQ86 [cytoplasm] + H+ [peroxisome] + NADH [peroxisome] + oxaloacetate [peroxisome] -> (S)-malate [peroxisome] + NAD [peroxisome]
   Genes: RHTO_03745
   Note: Included by getModelFromHomology

156. malate dehydrogenase, peroxisomal, EC 1.1.1.37
   0.00848013 prot_M7WQ86 [cytoplasm] + (S)-malate [peroxisome] + NAD [peroxisome] -> H+ [peroxisome] + NADH [peroxisome] + oxaloacetate [peroxisome]
   Genes: RHTO_03745
   Note: Included by getModelFromHomology

157. L-threonine deaminase, EC 4.3.1.17, 4.3.1.19
   1.04362 prot_M7X7J9 + L-threonine -> 2-oxobutanoate + ammonium  (cytoplasm)
   Genes: RHTO_04169
   Note: Included by getModelFromHomology

158. L-threonine deaminase, EC 4.3.1.19
   0.065873 prot_M7X1K9 [cytoplasm] + L-threonine [mitochondrion] -> 2-oxobutanoate [mitochondrion] + ammonium [mitochondrion]
   Genes: RHTO_06004
   Note: Included by getModelFromHomology

159. malate synthase, EC 2.3.3.9
   0.104648 prot_M7WMR9 [cytoplasm] + acetyl-CoA [peroxisome] + glyoxylate [peroxisome] + H2O [peroxisome] -> (S)-malate [peroxisome] + CoA [peroxisome] + H+ [peroxisome]
   Genes: RHTO_01459
   Note: Included by getModelFromHomology

160. methylisocitrate lyase, EC 4.1.3.30
   0.174299 prot_M7WQF1 [cytoplasm] + (2S,3R)-3-hydroxybutane-1,2,3-tricarboxylic acid [mitochondrion] -> pyruvate [mitochondrion] + succinate [mitochondrion]
   Genes: RHTO_03507
   Note: Included by getModelFromHomology

161. methylisocitrate lyase, EC 4.1.3.30
   0.159447 prot_M7WLD5 [cytoplasm] + (2S,3R)-3-hydroxybutane-1,2,3-tricarboxylic acid [mitochondrion] -> pyruvate [mitochondrion] + succinate [mitochondrion]
   Genes: RHTO_05768
   Note: Included by getModelFromHomology

162. O-acetylhomoserine (thiol)-lyase, EC 2.5.1.47, 2.5.1.49
   0.00601011 prot_M7XKI3 + methanethiol + O-acetyl-L-homoserine -> acetate + H+ + L-methionine  (cytoplasm)
   Genes: RHTO_02616
   Note: Included by getModelFromHomology

163. O-acetylhomoserine (thiol)-lyase, EC 2.5.1.47, 2.5.1.49
   1.08683 prot_M7XKI3 + hydrogen sulfide + O-acetyl-L-homoserine -> acetate + H+ + L-homocysteine  (cytoplasm)
   Genes: RHTO_02616
   Note: Included by getModelFromHomology

164. tetrahydrofolate aminomethyltransferase, EC 1.4.4.2, 1.8.1.4, 2.1.2.10
   0.0162134 prot_M7WR40 [cytoplasm] + 0.0361142 prot_M7X0P4 [cytoplasm] + 0.00540941 prot_M7X413 [cytoplasm] + 0.0141185 prot_M7XCY6 [cytoplasm] + 5,10-methenyl-THF [mitochondrion] + H2O [mitochondrion] -> 5-formyltetrahydrofolic acid [mitochondrion] + H+ [mitochondrion]
   Genes: RHTO_02808 and RHTO_01709 and RHTO_07893 and RHTO_06925
   Note: Included by getModelFromHomology

165. alanine glyoxylate aminotransferase, EC 2.6.1.44
   0.0910284 prot_M7X6H1 + glyoxylate + L-alanine -> L-glycine + pyruvate  (cytoplasm)
   Genes: RHTO_05191
   Note: Included by getModelFromHomology

166. citrate to cis-aconitate(3-), cytoplasmic, EC 4.2.1.3
   1.06524 prot_M7X6X3 + citrate -> cis-aconitate + H2O  (cytoplasm)
   Genes: RHTO_00539
   Note: Included by getModelFromHomology

167. citrate to cis-aconitate(3-), cytoplasmic (reversible), EC 4.2.1.3
   0.0862103 prot_M7X6X3 + cis-aconitate + H2O -> citrate  (cytoplasm)
   Genes: RHTO_00539
   Note: Included by getModelFromHomology

168. citrate to cis-aconitate(3-), cytoplasmic, EC 4.2.1.3
   2.03659 prot_M7WQ73 + citrate -> cis-aconitate + H2O  (cytoplasm)
   Genes: RHTO_08030
   Note: Included by getModelFromHomology

169. citrate to cis-aconitate(3-), cytoplasmic (reversible), EC 4.2.1.3
   0.174796 prot_M7WQ73 + cis-aconitate + H2O -> citrate  (cytoplasm)
   Genes: RHTO_08030
   Note: Included by getModelFromHomology

170. cis-aconitate(3-) to isocitrate, EC 4.2.1.3
   0.0862103 prot_M7X6X3 + cis-aconitate + H2O -> isocitrate  (cytoplasm)
   Genes: RHTO_00539
   Note: Included by getModelFromHomology

171. isocitrate lyase, EC 4.1.3.1, 4.1.3.30
   0.0228767 prot_M7WQF1 + isocitrate -> glyoxylate + succinate  (cytoplasm)
   Genes: RHTO_03507
   Note: Included by getModelFromHomology

172. isocitrate lyase, EC 4.1.3.1, 4.1.3.30
   0.0209274 prot_M7WLD5 + isocitrate -> glyoxylate + succinate  (cytoplasm)
   Genes: RHTO_05768
   Note: Included by getModelFromHomology

173. cis-aconitate(3-) to isocitrate (reversible), EC 4.2.1.3
   2.82467 prot_M7X6X3 + isocitrate -> cis-aconitate + H2O  (cytoplasm)
   Genes: RHTO_00539
   Note: Included by getModelFromHomology

174. cis-aconitate(3-) to isocitrate, EC 4.2.1.3
   0.174796 prot_M7WQ73 + cis-aconitate + H2O -> isocitrate  (cytoplasm)
   Genes: RHTO_08030
   Note: Included by getModelFromHomology

175. cis-aconitate(3-) to isocitrate (reversible), EC 4.2.1.3
   3.8044 prot_M7WQ73 + isocitrate -> cis-aconitate + H2O  (cytoplasm)
   Genes: RHTO_08030
   Note: Included by getModelFromHomology

176. formaldehyde dehydrogenase, EC 1.1.1.-, 1.1.1.1, 1.1.1.284
   42.2045 prot_M7XJI6 + formaldehyde + glutathione + NAD -> H+ + NADH + S-formylglutathione  (cytoplasm)
   Genes: RHTO_03559
   Note: Included by getModelFromHomology

177. S-formylglutathione hydralase, EC 3.1.2.12
   0.318772 prot_M7WH87 + H2O + S-formylglutathione -> formate + glutathione + H+  (cytoplasm)
   Genes: RHTO_04109
   Note: Included by getModelFromHomology

178. formate dehydrogenase, EC 1.2.1.2
   5.7003 prot_M7XUW4 + formate + NAD -> CO2 + NADH  (cytoplasm)
   Genes: RHTO_06042
   Note: Included by getModelFromHomology

179. S-formylglutathione hydralase (reversible), EC 3.1.2.12
   0.078319 prot_M7WH87 + formate + glutathione + H+ -> H2O + S-formylglutathione  (cytoplasm)
   Genes: RHTO_04109
   Note: Included by getModelFromHomology

180. itaconate-CoA ligase (ADP-forming), EC 6.2.1.5
   0.213558 prot_M7WM30 [cytoplasm] + 0.166213 prot_M7WVW2 [cytoplasm] + ATP [mitochondrion] + CoA [mitochondrion] + itaconate [mitochondrion] -> ADP [mitochondrion] + itaconyl-CoA [mitochondrion] + phosphate [mitochondrion]
   Genes: RHTO_05264 and RHTO_01205
   Note: Included by getModelFromHomology

181. itaconate-CoA ligase (ADP-forming) (reversible), EC 6.2.1.5
   0.570783 prot_M7WM30 [cytoplasm] + 0.444242 prot_M7WVW2 [cytoplasm] + ADP [mitochondrion] + itaconyl-CoA [mitochondrion] + phosphate [mitochondrion] -> ATP [mitochondrion] + CoA [mitochondrion] + itaconate [mitochondrion]
   Genes: RHTO_05264 and RHTO_01205
   Note: Included by getModelFromHomology